One subsystem of GCA_040096145.1 (dienerlab/2026_strain_course), a genome-scale metabolic model of an organism or community that the file does not name: 3 reactions and 1 gene.

1. UDPglucose 4-epimerase, EC 5.1.3.2
   UDP-glucose ⇌ UDP-galactose  (cytosol)
   Genes: JBBMFH010000005_1_146

2. UDP-N-acetyl-D-glucosamine 4-epimerase, EC 5.1.3.2
   UDP-N-acetylglucosamine ⇌ UDP-N-acetyl-D-galactosamine  (cytosol)
   Genes: JBBMFH010000005_1_146

3. dTDPglucose 4-epimerase, EC 5.1.3.2
   dTDPglucose ⇌ dTDP-galactose  (cytosol)
   Genes: JBBMFH010000005_1_146

Subsystem: UDP-alpha-D-galactose biosynthesis